One subsystem of AGORA2 Streptococcus agalactiae GB00955, a genome-scale metabolic model of Streptococcus agalactiae GB00955, version 2.01: 20 reactions and 2 genes.

- chorismate => 4-hydroxybenzoate + Pyruvate in the cytosol. Chorismate pyruvate lyase (EC 4.1.3.40), no gene assigned.
- 4-hydroxybenzoate + all-trans-Octaprenyl diphosphate => 3-Octaprenyl-4-hydroxybenzoate + Diphosphate in the cytosol. Hydroxybenzoate octaprenyltransferase (EC 2.5.1.39), no gene assigned.
- 3-Octaprenyl-4-hydroxybenzoate + H+ => 2-Octaprenylphenol + CO2 in the cytosol. Octaprenyl-hydroxybenzoate decarboxylase (EC 4.1.1.-), no gene assigned.
- 2-Octaprenylphenol + 2 ATP + 3 H2O + NAD+ => 2-Octaprenyl-6-hydroxyphenol + 2 ADP + 3 H+ + NADH + 2 phosphate in the cytosol. 2-Octaprenylphenol hydroxylase (anaerobic), no gene assigned.
- 2-Octaprenyl-6-hydroxyphenol + S-Adenosyl-L-methionine => 2-Octaprenyl-6-methoxyphenol + S-Adenosyl-L-homocysteine + H+ in the cytosol. 2-octaprenyl-6-hydroxyphenol methylase (EC 2.1.1.222, 2.1.1.64), no gene assigned.
- 2-Octaprenyl-6-methoxyphenol + 2 ATP + 3 H2O + NAD+ => 2-Octaprenyl-6-methoxy-1,4-benzoquinol + 2 ADP + 3 H+ + NADH + 2 phosphate in the cytosol. 2-octaprenyl-6-methoxyphenol hydroxylase (anaerobic) (EC 1.14.13.-), no gene assigned.
- 2-Octaprenyl-6-methoxy-1,4-benzoquinol + S-Adenosyl-L-methionine => 2-Octaprenyl-3-methyl-6-methoxy- 1,4-benzoquinol + S-Adenosyl-L-homocysteine + H+ in the cytosol. 2-Octaprenyl-6-methoxy-benzoquinol methylase (EC 2.1.1.201), no gene assigned.
- 2-Octaprenyl-3-methyl-6-methoxy- 1,4-benzoquinol + 2 ATP + 3 H2O + NAD+ => 2-Octaprenyl-3-methyl-5-hydroxy-6-methoxy-1,4-benzoquinol + 2 ADP + 3 H+ + NADH + 2 phosphate in the cytosol. 2-Octaprenyl-3-methyl-6-methoxy-1,4-benzoquinol hydroxylase (anaerobic) (EC 1.14.13.-), no gene assigned.
- 2-Octaprenyl-3-methyl-5-hydroxy-6-methoxy-1,4-benzoquinol + S-Adenosyl-L-methionine => S-Adenosyl-L-homocysteine + H+ + Ubiquinol-8 in the cytosol. 3-Dimethylubiquinonol 3-methyltransferase (EC 2.1.1.64), no gene assigned.
- S-Adenosyl-L-homocysteine + H+ + Menaquinone 7 => 2-Demethylmenaquinone 7 + S-Adenosyl-L-methionine in the cytosol. S-adenosylmethione:2-demthylmenaquinone methyltransferase (menaquinone 7), reversed (EC 2.1.1.163), no gene assigned.
- 2-Demethylmenaquinone 7 + CO2 + NADH + Diphosphate => 1,4-Dihydroxy-2-naphthoate + all-trans-Heptaprenyl diphosphate + NAD+ in the cytosol. 1,4-dihydroxy-2-naphthoate polyprenyltransferase (EC 2.5.1.74), no gene assigned.
- 1,4-Dihydroxy-2-naphthoate + Phytyl diphosphate <=> CO2 + Demethylphylloquinone + H+ + Diphosphate in the cytosol. 1,4-dihydroxy-2-naphthoate octaprenyltransferase (EC 2.5.1.74), encoded by QOR44_RS08485.
- 1,4-Dihydroxy-2-naphthoate + all-trans-Octaprenyl diphosphate => 2-Demethylmenaquinone 8 + CO2 + H+ + Diphosphate in the cytosol. 1,4-dihydroxy-2-naphthoate octaprenyltransferase, encoded by 1154960.3.1279.peg.
- 2-Demethylmenaquinone 8 + S-Adenosyl-L-methionine => S-Adenosyl-L-homocysteine + H+ + Menaquinone 8 in the cytosol. S-adenosylmethione:2-demthylmenaquinone methyltransferase (menaquinone 8), no gene assigned.
- 1,4-Dihydroxy-2-naphthoate + H+ + all-trans-Octaprenyl diphosphate => 2-Demethylmenaquinol 8 + CO2 + Diphosphate in the cytosol. 1,4-dihydroxy-2-naphthoate octaprenyltransferase (EC 2.5.1.74), encoded by QOR44_RS08485.
- 2-Oxoglutarate + H+ + Isochorismate <=> 2-Succinyl-6-hydroxy-2,4-cyclohexadiene-1-carboxylate + CO2 + Pyruvate in the cytosol. 2 succinyl 6 hydroxy 2 4 cyclohexadiene 1 carboxylate synthase (EC 4.2.99.20, 2.2.1.9), no gene assigned.
- 2-Succinyl-6-hydroxy-2,4-cyclohexadiene-1-carboxylate => H2O + o-Succinylbenzoate in the cytosol. O-succinylbenzoate-CoA synthase (EC 4.2.1.-), no gene assigned.
- ATP + CoA + o-Succinylbenzoate => AMP + Diphosphate + O-Succinylbenzoyl-CoA in the cytosol. o-succinylbenzoate-CoA ligase (EC 6.2.1.26), no gene assigned.
- O-Succinylbenzoyl-CoA => CoA + 1,4-Dihydroxy-2-naphthoate in the cytosol. naphthoate synthase (EC 4.1.3.36), no gene assigned.
- chorismate <=> Isochorismate in the cytosol. isochorismate synthase (EC 5.4.99.6), no gene assigned.

Genes: QOR44_RS08485, 1154960.3.1279.peg

Subsystem: Ubiquinone and other terpenoid-quinone biosynthesis